One subsystem of BiGGr 562_64246, a genome-scale metabolic model of Escherichia coli (genome 562.64246): 29 reactions and 9 genes.
The model file names no subsystems; reactions are grouped by the subsystem or pathway that their identifiers have in BiGG, VMH, KEGG or MetaCyc, so a group may be only a fragment of its pathway.

1. 3-cis-2-trans-enoyl-CoA isomerase, EC 5.3.3.8
   oleoyl-CoA(4-) <=> trans-2-octadecenoyl-CoA(4-)  (cytosol)
   Genes: GGCOJIHN_03423

2. 3-hydroxyacyl-CoA dehydratase (3-hydroxyoctadecanoyl-CoA), EC 4.2.1.134, 4.2.1.17
   (3S)-3-hydroxyoctadecanoyl-CoA(4-) <=> H2O + trans-2-octadecenoyl-CoA(4-)  (cytosol)
   Genes: GGCOJIHN_05133 or GGCOJIHN_03423
   Rhea 78603

3. 3-cis-2-trans-enoyl-CoA isomerase, EC 5.3.3.8
   (9Z)-myristoleoyl-CoA(4-) <=> trans-tetradec-2-enoyl-CoA(4-)  (cytosol)
   Genes: GGCOJIHN_03423

4. 3-hydroxyacyl-CoA dehydratase (3-hydroxytetradecanoyl-CoA), EC 4.2.1.17, 4.2.1.74
   (S)-3-hydroxytetradecanoyl-CoA(4-) <=> H2O + trans-tetradec-2-enoyl-CoA(4-)  (cytosol)
   Genes: GGCOJIHN_05133 or GGCOJIHN_03423
   Rhea 31171

5. 3-cis-2-trans-enoyl-CoA isomerase, EC 5.3.3.8
   palmitoleoyl-CoA(4-) <=> (E)-hexadec-2-enoyl-CoA(4-)  (cytosol)
   Genes: GGCOJIHN_03423
   Rhea 28771

6. 3-hydroxyacyl-CoA dehydratase (3-hydroxyhexadecanoyl-CoA), EC 4.2.1.17, 4.2.1.74
   (S)-3-hydroxypalmitoyl-CoA(4-) <=> H2O + (E)-hexadec-2-enoyl-CoA(4-)  (cytosol)
   Genes: GGCOJIHN_05133 or GGCOJIHN_03423
   Rhea 31163

7. 3-hydroxyacyl-CoA dehydratase (3-hydroxydecanoyl-CoA), EC 4.2.1.17, 4.2.1.74
   (S)-3-hydroxydecanoyl-CoA(4-) <=> trans-dec-2-enoyl-CoA(4-) + H2O  (cytosol)
   Genes: GGCOJIHN_05133 or GGCOJIHN_03423
   Rhea 31191

8. acetyl-CoA carboxylase, EC 6.4.1.2
   acetyl-CoA(4-) + ATP(4-) + hydrogencarbonate => ADP(3-) + hydron + malonyl-CoA(5-) + phosphate  (cytosol)
   Genes: GGCOJIHN_05157 and GGCOJIHN_04036 and GGCOJIHN_04035 and GGCOJIHN_02552
   Rhea 11308

9. 3-hydroxyacyl-CoA dehydrogenase (3-oxotetradecanoyl-CoA), EC 1.1.1.211, 1.1.1.35
   3-oxotetradecanoyl-CoA(4-) + hydron + NADH(2-) <=> (S)-3-hydroxytetradecanoyl-CoA(4-) + NAD(1-)  (cytosol)
   Genes: GGCOJIHN_03423 or GGCOJIHN_05133
   Rhea 31167

10. 3-hydroxyacyl-CoA dehydrogenase (3-oxodecanoyl-CoA), EC 1.1.1.211, 1.1.1.35
   3-oxodecanoyl-CoA(4-) + hydron + NADH(2-) <=> (S)-3-hydroxydecanoyl-CoA(4-) + NAD(1-)  (cytosol)
   Genes: GGCOJIHN_03423 or GGCOJIHN_05133
   Rhea 31187

11. 3-hydroxyacyl-CoA dehydrogenase (3-oxododecanoyl-CoA), EC 1.1.1.211, 1.1.1.35
   3-oxolauroyl-CoA(4-) + hydron + NADH(2-) <=> (S)-3-hydroxylauroyl-CoA(4-) + NAD(1-)  (cytosol)
   Genes: GGCOJIHN_03423 or GGCOJIHN_05133
   Rhea 31179

12. 3-hydroxyacyl-CoA dehydratase (3-hydroxydodecanoyl-CoA), EC 4.2.1.17, 4.2.1.74
   (S)-3-hydroxylauroyl-CoA(4-) <=> trans-dodec-2-enoyl-CoA(4-) + H2O  (cytosol)
   Genes: GGCOJIHN_05133 or GGCOJIHN_03423
   Rhea 31075

13. 3-hydroxyacyl-CoA dehydrogenase (3-oxohexadecanoyl-CoA), EC 1.1.1.211, 1.1.1.35
   3-oxopalmitoyl-CoA(4-) + hydron + NADH(2-) <=> (S)-3-hydroxypalmitoyl-CoA(4-) + NAD(1-)  (cytosol)
   Genes: GGCOJIHN_05133 or GGCOJIHN_03423
   Rhea 31159

14. 3-hydroxyacyl-CoA dehydrogenase (acetoacetyl-CoA), EC 1.1.1.35
   acetoacetyl-CoA(4-) + hydron + NADH(2-) <=> (S)-3-hydroxybutanoyl-CoA(4-) + NAD(1-)  (cytosol)
   Genes: GGCOJIHN_03423 or GGCOJIHN_05133
   Rhea 30799

15. 3-hydroxyacyl-CoA dehydratase (3-hydroxybutanoyl-CoA), EC 4.2.1.150, 4.2.1.17, 4.2.1.55
   (S)-3-hydroxybutanoyl-CoA(4-) <=> crotonoyl-CoA(4-) + H2O  (cytosol)
   Genes: GGCOJIHN_05133 or GGCOJIHN_03423
   Rhea 26558

16. 3-hydroxyacyl-CoA dehydrogenase (3-oxohexanoyl-CoA), EC 1.1.1.211, 1.1.1.35
   3-oxohexanoyl-CoA(4-) + hydron + NADH(2-) <=> (S)-3-hydroxyhexanoyl-CoA(4-) + NAD(1-)  (cytosol)
   Genes: GGCOJIHN_03423 or GGCOJIHN_05133
   Rhea 31143

17. 3-hydroxyacyl-CoA dehydratase (3-hydroxyhexanoyl-CoA), EC 4.2.1.17, 4.2.1.74
   (S)-3-hydroxyhexanoyl-CoA(4-) <=> H2O + trans-hex-2-enoyl-CoA(4-)  (cytosol)
   Genes: GGCOJIHN_05133 or GGCOJIHN_03423
   Rhea 30547

18. 3-hydroxyacyl-CoA dehydrogenase (3-oxooctanoyl-CoA), EC 1.1.1.211, 1.1.1.35
   3-oxooctanoyl-CoA(4-) + hydron + NADH(2-) <=> (S)-3-hydroxyoctanoyl-CoA(4-) + NAD(1-)  (cytosol)
   Genes: GGCOJIHN_03423 or GGCOJIHN_05133
   Rhea 31195

19. 3-hydroxyacyl-CoA dehydratase (3-hydroxyoctanoyl-CoA), EC 4.2.1.17, 4.2.1.74
   (S)-3-hydroxyoctanoyl-CoA(4-) <=> H2O + trans-oct-2-enoyl-CoA(4-)  (cytosol)
   Genes: GGCOJIHN_05133 or GGCOJIHN_03423
   Rhea 31199

20. 3-hydroxyacyl-CoA dehydrogenase (3-oxooctadecanoyl-CoA), peroxisomal, EC 1.1.1.35
   3-oxooctadecanoyl-CoA(4-) + hydron + NADH(2-) <=> (3S)-3-hydroxyoctadecanoyl-CoA(4-) + NAD(1-)  (cytosol)
   Genes: GGCOJIHN_03423 or GGCOJIHN_05133
   Rhea 78739

21. acetyl-CoA C-acyltransferase (tetradecanoyl-CoA) (r)
   acetyl-CoA(4-) + myristoyl-CoA(4-) <=> 3-oxopalmitoyl-CoA(4-) + coenzyme A(4-)  (cytosol)
   Genes: GGCOJIHN_05132 or GGCOJIHN_03424
   Rhea 18161

22. acetyl-CoA C-acyltransferase (butanoyl-CoA) (r), EC 2.3.1.16, 2.3.1.9
   acetyl-CoA(4-) + butyryl-CoA(4-) <=> 3-oxohexanoyl-CoA(4-) + coenzyme A(4-)  (cytosol)
   Genes: GGCOJIHN_05132 or GGCOJIHN_03424
   Rhea 31111

23. acetyl-CoA C-acyltransferase (hexanoyl-CoA) (r), EC 2.3.1.9
   acetyl-CoA(4-) + hexanoyl-CoA(4-) <=> 3-oxooctanoyl-CoA(4-) + coenzyme A(4-)  (cytosol)
   Genes: GGCOJIHN_05132 or GGCOJIHN_03424
   Rhea 31203

24. acetyl-CoA C-acyltransferase (octanoyl-CoA) (r), EC 2.3.1.16, 2.3.1.9
   acetyl-CoA(4-) + octanoyl-CoA(4-) <=> 3-oxodecanoyl-CoA(4-) + coenzyme A(4-)  (cytosol)
   Genes: GGCOJIHN_05132 or GGCOJIHN_03424
   Rhea 31087

25. acetyl-CoA C-acyltransferase (decanoyl-CoA) (r), EC 2.3.1.9
   acetyl-CoA(4-) + decanoyl-CoA(4-) <=> 3-oxolauroyl-CoA(4-) + coenzyme A(4-)  (cytosol)
   Genes: GGCOJIHN_03424 or GGCOJIHN_05132
   Rhea 31183

26. acetyl-CoA C-acyltransferase (dodecanoyl-CoA) (r)
   acetyl-CoA(4-) + lauroyl-CoA(4-) <=> 3-oxotetradecanoyl-CoA(4-) + coenzyme A(4-)  (cytosol)
   Genes: GGCOJIHN_05132 or GGCOJIHN_03424
   Rhea 31091

27. acetyl-CoA C-acetyltransferase, EC 2.3.1.9
   2 acetyl-CoA(4-) <=> acetoacetyl-CoA(4-) + coenzyme A(4-)  (cytosol)
   Genes: GGCOJIHN_05132 or GGCOJIHN_03424
   Rhea 21036

28. acetyl-CoA acyltransferase (hexadecanoyl-CoA), (r)
   3-oxooctadecanoyl-CoA(4-) + coenzyme A(4-) <=> acetyl-CoA(4-) + palmitoyl-CoA(4-)  (cytosol)
   Genes: GGCOJIHN_05132 or GGCOJIHN_03424
   Rhea 35279

29. acetyl-CoA:oxalate CoA-transferase
   acetyl-CoA(4-) + oxalate(2-) <=> acetate + oxalyl-CoA(5-)  (cytosol)
   Genes: GGCOJIHN_05025
   Rhea 37883

Genes: GGCOJIHN_05133, GGCOJIHN_03423, GGCOJIHN_05157, GGCOJIHN_04036, GGCOJIHN_04035, GGCOJIHN_02552, GGCOJIHN_05132, GGCOJIHN_03424, GGCOJIHN_05025

Subsystem: Membrane Lipid Metabolism